filtered-Reactions.tbl (DriesClose/Validation-PaRMMoSaHN): gluconeogenesis I
Organism: an organism or community that the file does not name
16 reactions and 11 genes.

1. (S)-Malate:NADP+ oxidoreductase(oxaloacetate-decarboxylating) (rxn00161_c0), EC 1.1.1.40
   NADP + L-Malate => CO2 + Pyruvate + NADPH  (cytosol)
   Genes: NOEMGP_00400
   KEGG R00216; MetaNetX MNXR101443

2. oxaloacetate carboxy-lyase (pyruvate-forming) (rxn00162_c0), EC 1.1.1.40
   H+ + Oxaloacetate => CO2 + Pyruvate  (cytosol)
   Genes: NOEMGP_03755 or NOEMGP_09870 or NOEMGP_18310 or NOEMGP_00400
   KEGG R00217; MetaNetX MNXR102097

3. 2-phospho-D-glycerate hydro-lyase (phosphoenolpyruvate-forming) (rxn00459_c0), EC 4.2.1.11
   2-Phospho-D-glycerate <=> H2O + Phosphoenolpyruvate  (cytosol)
   Genes: NOEMGP_00515
   KEGG R00658; MetaNetX MNXR97932

4. D-glucose-6-phosphate aldose-ketose-isomerase (rxn00558_c0), EC 5.3.1.9
   D-glucose-6-phosphate <=> D-fructose-6-phosphate  (cytosol)
   Genes: NOEMGP_13320
   KEGG R00771; MetaNetX MNXR106678

5. beta-D-Glucose 6-phosphate ketol-isomerase (rxn02380_c0), EC 5.3.1.9
   beta-D-Glucose 6-phosphate <=> D-fructose-6-phosphate  (cytosol)
   Genes: NOEMGP_13320

6. D-fructose-1,6-bisphosphate D-glyceraldehyde-3-phosphate-lyase (glycerone-phosphate-forming) (rxn00786_c0), EC 4.1.2.13, 4.1.2.7
   D-fructose-1,6-bisphosphate <=> Glycerone-phosphate + Glyceraldehyde3-phosphate  (cytosol)
   Genes: NOEMGP_08645
   KEGG R01068; MetaNetX MNXR99459

7. D-glyceraldehyde-3-phosphate aldose-ketose-isomerase (rxn00747_c0), EC 5.3.1.1
   Glyceraldehyde3-phosphate <=> Glycerone-phosphate  (cytosol)
   Genes: NOEMGP_21560
   KEGG R01015; MetaNetX MNXR104918

8. Sedoheptulose 1,7-bisphosphate D-glyceraldehyde-3-phosphate-lyase (rxn01334_c0), EC 4.1.2.13, 4.1.2.7
   Sedoheptulose 1,7-bisphosphate <=> Glycerone-phosphate + D-Erythrose4-phosphate  (cytosol)
   Genes: NOEMGP_08645
   KEGG R01829; MetaNetX MNXR99461

9. D-Fructose 1-phosphate D-glyceraldehyde-3-phosphate-lyase (rxn01870_c0), EC 4.1.2.13, 4.1.2.7
   D-fructose-1-phosphate <=> Glycerone-phosphate + D-Glyceraldehyde  (cytosol)
   Genes: NOEMGP_08645
   KEGG R02568; MetaNetX MNXR99460

10. beta-D-fructose-1,6-bisphosphate D-glyceraldehyde-3-phosphate-lyase (glycerone-phosphate-forming) (rxn15116_c0), EC 4.1.2.13, 4.1.2.7
   1,6-di-O-phosphonato-beta-D-fructofuranose <=> Glycerone-phosphate + Glyceraldehyde3-phosphate  (cytosol)
   Genes: NOEMGP_08645

11. D-Glyceraldehyde-3-phosphate:NAD+ oxidoreductase(phosphorylating) (rxn00781_c0), EC 1.2.1.12
   Phosphate + NAD + Glyceraldehyde3-phosphate <=> H+ + NADH + 1,3-Bisphospho-D-glycerate  (cytosol)
   Genes: NOEMGP_21550
   KEGG R01061; MetaNetX MNXR100040

12. ATP:3-phospho-D-glycerate 1-phosphotransferase (rxn01100_c0), EC 2.7.2.3
   ATP + 3-Phosphoglycerate <=> ADP + 1,3-Bisphospho-D-glycerate  (cytosol)
   Genes: NOEMGP_21555
   KEGG R01512; MetaNetX MNXR102538

13. 2-Phospho-D-glycerate 2,3-phosphomutase (rxn01106_c0), EC 5.4.2.12
   2-Phospho-D-glycerate <=> 3-Phosphoglycerate  (cytosol)
   Genes: NOEMGP_21575
   KEGG R01518; MetaNetX MNXR102547

14. alpha-D-Glucose 6-phosphate ketol-isomerase (rxn01977_c0), EC 5.3.1.9
   D-glucose-6-phosphate <=> beta-D-Glucose 6-phosphate  (cytosol)
   Genes: NOEMGP_13320

15. 3-Phospho-D-erythronate hydro-lyase (rxn02936_c0), EC 4.2.1.11
   3-Phospho-D-erythronate <=> H2O + Phosphoenol-4-deoxy-3-tetrulosonate  (cytosol)
   Genes: NOEMGP_00515
   KEGG R04206; MetaNetX MNXR108733

16. alpha-D-Glucose 6-phosphate ketol-isomerase (rxn15364_c0), EC 5.3.1.9
   6-O-phosphonato-alpha-D-glucopyranose <=> 6-O-phosphonato-beta-D-fructofuranose  (cytosol)
   Genes: NOEMGP_13320